One subsystem of EMBL GEMs Ethanoligenens harbinense YUAN 3, a genome-scale metabolic model of Ethanoligenens harbinense YUAN 3: 23 reactions and 21 genes.
The model file names no subsystems; reactions are grouped by the subsystem or pathway that their identifiers have in BiGG, VMH, KEGG or MetaCyc, so a group may be only a fragment of its pathway.

1. Adenylosuccinate synthase, EC 6.3.4.4
   L-Aspartate + GTP + IMP => N6-(1,2-Dicarboxyethyl)-AMP + GDP + 2 H+ + Phosphate  (cytosol)
   Genes: WP_013485839.1

2. Adenylsuccinate lyase, EC 4.3.2.2
   N6-(1,2-Dicarboxyethyl)-AMP <=> AMP + Fumarate  (cytosol)
   Genes: WP_013486523.1

3. Adenylosuccinate lyase, EC 4.3.2.2
   (S)-2-[5-Amino-1-(5-phospho-D-ribosyl)imidazole-4-carboxamido]succinate <=> 5-Amino-1-(5-Phospho-D-ribosyl)imidazole-4-carboxamide + Fumarate  (cytosol)
   Genes: WP_013486523.1

4. Phosphoribosylaminoimidazolecarboxamide formyltransferase, EC 2.1.2.3
   10-Formyltetrahydrofolate + 5-Amino-1-(5-Phospho-D-ribosyl)imidazole-4-carboxamide <=> 5-Formamido-1-(5-phospho-D-ribosyl)imidazole-4-carboxamide + 5,6,7,8-Tetrahydrofolate  (cytosol)
   Genes: WP_013484165.1

5. Phosphoribosylglycinamide formyltransferase, EC 2.1.2.2
   10-Formyltetrahydrofolate + N1-(5-Phospho-D-ribosyl)glycinamide <=> N2-Formyl-N1-(5-phospho-D-ribosyl)glycinamide + H+ + 5,6,7,8-Tetrahydrofolate  (cytosol)
   Genes: WP_013484160.1

6. Phosphoribosylformylglycinamidine synthase, EC 6.3.5.3
   ATP + N2-Formyl-N1-(5-phospho-D-ribosyl)glycinamide + L-Glutamine + H2O => ADP + 2-(Formamido)-N1-(5-phospho-D-ribosyl)acetamidine + L-Glutamate + H+ + Phosphate  (cytosol)
   Genes: WP_013485057.1

7. Phosphoribosylaminoimidazole synthase, EC 6.3.3.1
   ATP + 2-(Formamido)-N1-(5-phospho-D-ribosyl)acetamidine => ADP + 5-amino-1-(5-phospho-D-ribosyl)imidazole + 2 H+ + Phosphate  (cytosol)
   Genes: WP_013484159.1

8. Phosphoribosylaminoimidazole carboxylase, EC 6.3.4.18
   5-amino-1-(5-phospho-D-ribosyl)imidazole + ATP + Bicarbonate => 5-phosphoribosyl-5-carboxyaminoimidazole + ADP + H+ + Phosphate  (cytosol)
   Genes: WP_041687286.1

9. Phosphoribosylaminoimidazole carboxylase (mutase rxn), EC 5.4.99.18
   5-amino-1-(5-phospho-D-ribosyl)imidazole-4-carboxylate <=> 5-phosphoribosyl-5-carboxyaminoimidazole  (cytosol)
   Genes: WP_041687286.1

10. Aspartate carbamoyltransferase, EC 2.1.3.2
   L-Aspartate + Carbamoyl phosphate => N-Carbamoyl-L-aspartate + H+ + Phosphate  (cytosol)

11. Dihydroorotase, EC 3.5.2.3
   (S)-Dihydroorotate + H2O <=> N-Carbamoyl-L-aspartate + H+  (cytosol)
   Genes: WP_013483986.1

12. CTP synthase (glutamine), EC 6.3.4.2
   ATP + L-Glutamine + H2O + UTP => ADP + CTP + L-Glutamate + 2 H+ + Phosphate  (cytosol)
   Genes: WP_041686789.1

13. Dihydroorotic acid (menaquinone-8)
   (S)-Dihydroorotate + Menaquinone 8 => Menaquinol 8 + Orotate  (cytosol)
   Genes: WP_013483990.1 and WP_013483991.1

14. Orotate phosphoribosyltransferase, EC 2.4.2.10
   Orotidine 5'-phosphate + Diphosphate <=> Orotate + 5-Phospho-alpha-D-ribose 1-diphosphate  (cytosol)
   Genes: WP_013486333.1

15. Glutamine phosphoribosyldiphosphate amidotransferase, EC 2.4.2.14
   L-Glutamine + H2O + 5-Phospho-alpha-D-ribose 1-diphosphate => L-Glutamate + Diphosphate + 5-Phospho-beta-D-ribosylamine  (cytosol)
   Genes: WP_013484158.1

16. Phosphoribosylglycinamide synthase, EC 6.3.4.13
   ATP + Glycine + 5-Phospho-beta-D-ribosylamine <=> ADP + N1-(5-Phospho-D-ribosyl)glycinamide + H+ + Phosphate  (cytosol)
   Genes: WP_013484166.1

17. Dihydoorotic acid dehydrogenase  irreversible, EC 1.3.99.11
   (S)-Dihydroorotate + O2 => Hydrogen peroxide + Orotate  (cytosol)
   Genes: WP_013483990.1 and WP_013483991.1

18. IMP dehydrogenase, EC 1.1.1.205
   H2O + IMP + NAD+ => H+ + NADH + Xanthosine 5'-phosphate  (cytosol)
   Genes: WP_013484244.1 or WP_013484653.1

19. GMP synthase, EC 6.3.5.2
   ATP + Ammonium + Xanthosine 5'-phosphate => AMP + GMP + 2 H+ + Diphosphate  (cytosol)
   Genes: WP_013485591.1

20. Guanylate kinase  GMPdATP, EC 2.7.4.8
   DATP + GMP <=> DADP + GDP  (cytosol)
   Genes: WP_013485983.1

21. GMP synthase, EC 6.3.5.2
   ATP + L-Glutamine + H2O + Xanthosine 5'-phosphate => AMP + L-Glutamate + GMP + 2 H+ + Diphosphate  (cytosol)
   Genes: WP_013485583.1 or WP_013485591.1

22. Orotidine-5'-phosphate decarboxylase, EC 4.1.1.23
   H+ + Orotidine 5'-phosphate => CO2 + UMP  (cytosol)
   Genes: WP_041686950.1

23. Phosphoribosylaminoimidazolesuccinocarboxamide synthase, EC 6.3.2.6
   5-amino-1-(5-phospho-D-ribosyl)imidazole-4-carboxylate + L-Aspartate + ATP => (S)-2-[5-Amino-1-(5-phospho-D-ribosyl)imidazole-4-carboxamido]succinate + ADP + H+ + Phosphate  (cytosol)
   Genes: WP_013484157.1

Subsystem: Purine and Pyrimidine Biosynthesis